One subsystem of protein (tomstoten/bionetwork_project), a genome-scale metabolic model of an organism or community that the file does not name: 7 reactions and 8 genes.
The model file names no subsystems; reactions are grouped by the subsystem or pathway that their identifiers have in BiGG, VMH, KEGG or MetaCyc, so a group may be only a fragment of its pathway.
Gene identifiers with a prefix, such as mha:HF1_02250, appear to be sequence matches in KEGG and can belong to other species.

1. Nicotinate D-ribonucleoside:orthophosphate ribosyltransferase, EC 2.4.2.1
   Nicotinate D-ribonucleoside + Phosphate <=> Niacin + H+ + Ribose 1-phosphate  (cytosol)
   Genes: mha:HF1_02250 or rob:CK5_02870 or plan:A1s21148_06125 or mhe:MHC_00950

2. Nicotinate Phosphoribosyltransferase, EC 2.4.2.11
   PPi + Nicotinate ribonucleotide <=> PRPP + Niacin  (cytosol)
   Genes: mpu:MYPU_4830

3. N-Ribosylnicotinamide:orthophosphate ribosyltransferase, EC 2.4.2.1
   N-Ribosylnicotinamide + Phosphate <=> Nicotinamide + H+ + Ribose 1-phosphate  (cytosol)
   Genes: mha:HF1_02250 or rob:CK5_02870 or plan:A1s21148_06125 or mhe:MHC_00950

4. Nicotinamide D-ribonucleotide phosphoribohydrolase, EC 3.2.2.14, 3.2.2.6
   H2O + Nicotinamide ribonucleotide <=> H+ + ribose-5-phosphate + Nicotinamide  (cytosol)

5. Atp:Nicotinamide-Nucleotide Adenylyltransferase, Nucleus, EC 2.7.7.1, 2.7.7.18
   Nicotinamide ribonucleotide + ATP <=> NAD + PPi  (cytosol)
   Genes: mha:HF1_00390 or mha:HF1_11240

6. Atp:Nicotinamide-Nucleotide Adenylyltransferase, Nucleus, EC 2.7.7.1, 2.7.7.18
   Nicotinate ribonucleotide + ATP => Deamido-NAD + PPi  (cytosol)
   Genes: mha:HF1_00390 or mha:HF1_11240

7. Rxnbwi-19.X, EC 2.7.1.23
   ATP + NAD <=> NADP + ADP + H+  (cytosol)
   Genes: mhe:MHC_05750

Genes: mha:HF1_02250, rob:CK5_02870, plan:A1s21148_06125, mhe:MHC_00950, mha:HF1_00390, mha:HF1_11240, mhe:MHC_05750, mpu:MYPU_4830

Subsystem: Nicotinate and nicotinamide metabolism